Carbon metabolism - Methanosarcina lacustris
KEGG pathway mls01200
Organism: Methanosarcina lacustris (Prokaryotes > Archaea > Methanobacteriota > Methanosarcina)
Genes are placed on KEGG's reference pathway by orthology. The organism may not use every step.
Class: Pathway map

Carbon metabolism is the most basic aspect of life. This map presents an overall view of central carbon metabolism, where the number of carbons is shown for each compound denoted by a circle, excluding a cofactor (CoA, CoM, THF, or THMPT) that is replaced by an asterisk. The map contains carbon utilization pathways of glycolysis (map00010), pentose phosphate pathway (map00030), and citrate cycle (map00020), and six known carbon fixation pathways (map00710 and map00720) as well as some pathways of methane metabolism (map00680). The six carbon fixation pathways are: (1) reductive pentose phosphate cycle (Calvin cycle) in plants and cyanobacteria that perform oxygenic photosynthesis, (2) reductive citrate cycle in photosynthetic green sulfur bacteria and some chemolithoautotrophs, (3) 3-hydroxypropionate bi-cycle in photosynthetic green nonsulfur bacteria, two variants of 4-hydroxybutyrate pathways in Crenarchaeota called (4) hydroxypropionate-hydroxybutyrate cycle and (5) dicarboxylate-hydroxybutyrate cycle, and (6) reductive acetyl-CoA pathway in methanogenic bacteria.

[Methanogenesis, CO2 => methane (module M00567, complete in this genome)]
Step 1: CO2 <=> Formylmethanofuran. Formylmethanofuran + 2 Oxidized ferredoxin + H2O <=> Methanofuran + 2 Reduced ferredoxin + CO2 + 2 H+ (R03015, EC 1.2.7.12). Catalysed by formylmethanofuran dehydrogenase subunit A: MSLAZ_0263, MSLAZ_2625; formylmethanofuran dehydrogenase subunit B: MSLAZ_0266, MSLAZ_1581, MSLAZ_2624; formylmethanofuran dehydrogenase subunit C: MSLAZ_0264, MSLAZ_2626; formylmethanofuran dehydrogenase subunit D: MSLAZ_0265, MSLAZ_1582, MSLAZ_2623; 4Fe-4S ferredoxin: MSLAZ_0262, MSLAZ_1577; 4Fe-4S ferredoxin: MSLAZ_0442, MSLAZ_1580; formylmethanofuran dehydrogenase subunit E: MSLAZ_0194, MSLAZ_0261.
Step 2: Formylmethanofuran => 5-Formyl-5,6,7,8-tetrahydromethanopterin. Formylmethanofuran + 5,6,7,8-Tetrahydromethanopterin <=> Methanofuran + 5-Formyl-5,6,7,8-tetrahydromethanopterin (R03390, EC 2.3.1.101). Catalysed by formylmethanofuran--tetrahydromethanopterin N-formyltransferase: MSLAZ_3094.
Step 3: 5-Formyl-5,6,7,8-tetrahydromethanopterin <=> 5,10-Methenyltetrahydromethanopterin. 5,10-Methenyltetrahydromethanopterin + H2O <=> 5-Formyl-5,6,7,8-tetrahydromethanopterin + H+ (R03464, EC 3.5.4.27). Catalysed by methenyltetrahydromethanopterin cyclohydrolase: MSLAZ_1037.
Step 4: 5,10-Methenyltetrahydromethanopterin => 5,10-Methylenetetrahydromethanopterin. 5,10-Methylenetetrahydromethanopterin + Coenzyme F420 + H+ <=> 5,10-Methenyltetrahydromethanopterin + Reduced coenzyme F420 (R04456, EC 1.5.98.1). Catalysed by methylenetetrahydromethanopterin dehydrogenase: MSLAZ_2924.
Step 5: 5,10-Methylenetetrahydromethanopterin => 5-Methyl-5,6,7,8-tetrahydromethanopterin. 5,10-Methylenetetrahydromethanopterin + Reduced coenzyme F420 <=> 5-Methyl-5,6,7,8-tetrahydromethanopterin + Coenzyme F420 (R04464, EC 1.5.98.2). Catalysed by 5,10-methylenetetrahydromethanopterin reductase: MSLAZ_2235.
Step 6: 5-Methyl-5,6,7,8-tetrahydromethanopterin + Coenzyme M => 2-(Methylthio)ethanesulfonate. 5-Methyl-5,6,7,8-tetrahydromethanopterin + Coenzyme M + 2 Sodium cation(side 1) <=> 5,6,7,8-Tetrahydromethanopterin + 2-(Methylthio)ethanesulfonate + 2 Sodium cation(side 2) (R04347, EC 7.2.1.4). Catalysed by tetrahydromethanopterin S-methyltransferase subunit A: MSLAZ_0075, MSLAZ_1028; tetrahydromethanopterin S-methyltransferase subunit B: MSLAZ_0074; tetrahydromethanopterin S-methyltransferase subunit C: MSLAZ_0073; tetrahydromethanopterin S-methyltransferase subunit D: MSLAZ_0072; tetrahydromethanopterin S-methyltransferase subunit E: MSLAZ_0071; tetrahydromethanopterin S-methyltransferase subunit F: MSLAZ_0076; tetrahydromethanopterin S-methyltransferase subunit G: MSLAZ_0077; tetrahydromethanopterin S-methyltransferase subunit H: MSLAZ_0078, MSLAZ_2034.
Step 7: 2-(Methylthio)ethanesulfonate + Coenzyme B => Methane + Coenzyme M 7-mercaptoheptanoylthreonine-phosphate heterodisulfide. Coenzyme B + 2-(Methylthio)ethanesulfonate <=> Coenzyme M 7-mercaptoheptanoylthreonine-phosphate heterodisulfide + Methane (R04541, EC 2.8.4.1). Catalysed by methyl-coenzyme M reductase alpha subunit: MSLAZ_0156; methyl-coenzyme M reductase beta subunit: MSLAZ_0160; methyl-coenzyme M reductase gamma subunit: MSLAZ_0157.
Step 8: Coenzyme M 7-mercaptoheptanoylthreonine-phosphate heterodisulfide => Coenzyme B + Coenzyme M. Coenzyme B + Coenzyme M + 2 Oxidized ferredoxin <=> Coenzyme M 7-mercaptoheptanoylthreonine-phosphate heterodisulfide + 2 Reduced ferredoxin + 2 H+ (R11931, EC 1.8.7.3). Catalysed by heterodisulfide reductase subunit A2: MSLAZ_1578; heterodisulfide reductase subunit B2: MSLAZ_2785; heterodisulfide reductase subunit C2: MSLAZ_2784; heterodisulfide reductase subunit A1: MSLAZ_2204; heterodisulfide reductase subunit B1: MSLAZ_2202; heterodisulfide reductase subunit C1: MSLAZ_2203. Alternatively: Coenzyme M 7-mercaptoheptanoylthreonine-phosphate heterodisulfide + Dihydromethanophenazine <=> Coenzyme B + Coenzyme M + Methanophenazine (R04540, EC 1.8.98.1). Catalysed by heterodisulfide reductase subunit D: MSLAZ_0424; heterodisulfide reductase subunit E: MSLAZ_0425. Alternatively: Coenzyme B + Coenzyme M + 2 Coenzyme F420 + 2 Reduced ferredoxin + 2 H+ <=> Coenzyme M 7-mercaptoheptanoylthreonine-phosphate heterodisulfide + 2 Reduced coenzyme F420 + 2 Oxidized ferredoxin (R11928, EC 1.8.98.4). Catalysed by heterodisulfide reductase subunit A2: MSLAZ_1578; heterodisulfide reductase subunit B2: MSLAZ_2785; heterodisulfide reductase subunit C2: MSLAZ_2784. Alternatively: Coenzyme B + Coenzyme M + 2 Reduced ferredoxin + 2 H+ <=> Coenzyme M 7-mercaptoheptanoylthreonine-phosphate heterodisulfide + 2 Oxidized ferredoxin + 2 Hydrogen (R11943, EC 1.8.98.5). Catalysed by heterodisulfide reductase subunit A2: MSLAZ_1578; heterodisulfide reductase subunit B2: MSLAZ_2785; heterodisulfide reductase subunit C2: MSLAZ_2784. Alternatively: Coenzyme B + Coenzyme M + 2 Reduced ferredoxin + 2 CO2 + 2 H+ <=> Coenzyme M 7-mercaptoheptanoylthreonine-phosphate heterodisulfide + 2 Oxidized ferredoxin + 2 Formate (R11944, EC 1.8.98.6). Catalysed by heterodisulfide reductase subunit A2: MSLAZ_1578; heterodisulfide reductase subunit B2: MSLAZ_2785; heterodisulfide reductase subunit C2: MSLAZ_2784.

[Methanogenesis, acetate => methane (module M00357, complete in this genome)]
Step 1: Acetate <=> Acetyl phosphate. ATP + Acetate <=> ADP + Acetyl phosphate (R00315, EC 2.7.2.1). Catalysed by acetate kinase: MSLAZ_2326.
Step 2: Acetyl phosphate <=> Acetyl-CoA. Acetyl-CoA + Orthophosphate <=> CoA + Acetyl phosphate (R00230, EC 2.3.1.8). Catalysed by phosphate acetyltransferase: MSLAZ_2325.
  Alternative to steps 1-2: Acetate => Acetyl-CoA. ATP + Acetate + CoA <=> AMP + Diphosphate + Acetyl-CoA (R00235, EC 6.2.1.1). Catalysed by acetyl-CoA synthetase: MSLAZ_2007.
Step 3: Acetyl-CoA => 5-Methyl-5,6,7,8-tetrahydromethanopterin. Acetyl-CoA + 5,6,7,8-Tetrahydromethanopterin <=> CoA + 5-Methyl-5,6,7,8-tetrahydromethanopterin + CO (R09096). Catalysed by acetyl-CoA decarbonylase/synthase, CODH/ACS complex subunit beta: MSLAZ_0647; acetyl-CoA decarbonylase/synthase, CODH/ACS complex subunit delta: MSLAZ_0645; acetyl-CoA decarbonylase/synthase, CODH/ACS complex subunit gamma: MSLAZ_0644.
Step 4: 5-Methyl-5,6,7,8-tetrahydromethanopterin + Coenzyme M => 2-(Methylthio)ethanesulfonate. Reaction R04347 (MSLAZ_0075, MSLAZ_1028, MSLAZ_0074, MSLAZ_0073, MSLAZ_0072, MSLAZ_0071, MSLAZ_0076, MSLAZ_0077, MSLAZ_0078, MSLAZ_2034), as in step 6 of module M00567.
Step 5: 2-(Methylthio)ethanesulfonate + Coenzyme B => Methane + Coenzyme M 7-mercaptoheptanoylthreonine-phosphate heterodisulfide. Reaction R04541 (MSLAZ_0156, MSLAZ_0160, MSLAZ_0157), as in step 7 of module M00567.
Step 6: Coenzyme M 7-mercaptoheptanoylthreonine-phosphate heterodisulfide => Coenzyme B + Coenzyme M. Reaction R11931 (MSLAZ_1578, MSLAZ_2785, MSLAZ_2784, MSLAZ_2204, MSLAZ_2202, MSLAZ_2203), as in step 8 of module M00567. Alternatively: Reaction R04540 (MSLAZ_0424, MSLAZ_0425), as in step 8 of module M00567. Alternatively: Reaction R11928 (MSLAZ_1578, MSLAZ_2785, MSLAZ_2784), as in step 8 of module M00567. Alternatively: Reaction R11943 (MSLAZ_1578, MSLAZ_2785, MSLAZ_2784), as in step 8 of module M00567. Alternatively: Reaction R11944 (MSLAZ_1578, MSLAZ_2785, MSLAZ_2784), as in step 8 of module M00567.

[Glycolysis (Embden-Meyerhof pathway), glucose => pyruvate (module M00001, complete in this genome)]
Step 1: alpha-D-Glucose => alpha-D-Glucose 6-phosphate. alpha-D-Glucose + ADP <=> alpha-D-Glucose 6-phosphate + AMP (R09085, EC 2.7.1.147). Catalysed by ADP-dependent phosphofructokinase/glucokinase: MSLAZ_2352, MSLAZ_2353.
Step 2: alpha-D-Glucose 6-phosphate <=> D-Fructose 6-phosphate (R13199, EC 5.3.1.9). Catalysed by glucose-6-phosphate isomerase, archaeal: MSLAZ_2635.
Step 3: D-Fructose 6-phosphate => D-Fructose 1,6-bisphosphate. ADP + D-Fructose 6-phosphate <=> AMP + D-Fructose 1,6-bisphosphate (R05805, EC 2.7.1.146). Catalysed by ADP-dependent phosphofructokinase/glucokinase: MSLAZ_2352, MSLAZ_2353.
Step 4: D-Fructose 1,6-bisphosphate <=> Glycerone phosphate + D-Glyceraldehyde 3-phosphate (R01068, EC 4.1.2.13). Catalysed by fructose-bisphosphate aldolase / 6-deoxy-5-ketofructose 1-phosphate synthase: MSLAZ_0625; fructose-bisphosphate aldolase / 2-amino-3,7-dideoxy-D-threo-hept-6-ulosonate synthase: MSLAZ_0044, MSLAZ_0176.
Step 5: Glycerone phosphate <=> D-Glyceraldehyde 3-phosphate. D-Glyceraldehyde 3-phosphate <=> Glycerone phosphate (R01015, EC 5.3.1.1). Catalysed by triosephosphate isomerase (TIM): MSLAZ_0036.
Step 6: D-Glyceraldehyde 3-phosphate <=> 3-Phospho-D-glyceroyl phosphate. D-Glyceraldehyde 3-phosphate + Orthophosphate + NAD+ <=> 3-Phospho-D-glyceroyl phosphate + NADH + H+ (R01061, EC 1.2.1.59). Catalysed by glyceraldehyde-3-phosphate dehydrogenase (NAD(P)+) (phosphorylating): MSLAZ_1558. Alternatively: D-Glyceraldehyde 3-phosphate + Orthophosphate + NADP+ <=> 3-Phospho-D-glyceroyl phosphate + NADPH + H+ (R01063, EC 1.2.1.59). Catalysed by glyceraldehyde-3-phosphate dehydrogenase (NAD(P)+) (phosphorylating): MSLAZ_1558.
Step 7: 3-Phospho-D-glyceroyl phosphate <=> 3-Phospho-D-glycerate. ATP + 3-Phospho-D-glycerate <=> ADP + 3-Phospho-D-glyceroyl phosphate (R01512, EC 2.7.2.3). Catalysed by phosphoglycerate kinase: MSLAZ_2331.
Step 8: 3-Phospho-D-glycerate <=> 2-Phospho-D-glycerate. 2-Phospho-D-glycerate <=> 3-Phospho-D-glycerate (R01518, EC 5.4.2.11, 5.4.2.12). Catalysed by 2,3-bisphosphoglycerate-dependent phosphoglycerate mutase: MSLAZ_1396; 2,3-bisphosphoglycerate-independent phosphoglycerate mutase: MSLAZ_0541; 2,3-bisphosphoglycerate-independent phosphoglycerate mutase: MSLAZ_3189.
Step 9: 2-Phospho-D-glycerate <=> Phosphoenolpyruvate. 2-Phospho-D-glycerate <=> Phosphoenolpyruvate + H2O (R00658, EC 4.2.1.11). Catalysed by enolase 1/2/3: MSLAZ_1254.
Step 10: Phosphoenolpyruvate => Pyruvate. ATP + Pyruvate <=> ADP + Phosphoenolpyruvate (R00200, EC 2.7.1.40). Catalysed by pyruvate kinase: MSLAZ_0624.

[Methanogenesis, methylamine/dimethylamine/trimethylamine => methane (module M00563, complete in this genome)]
Step 1: Methylamine => 2-(Methylthio)ethanesulfonate. Methylamine + Coenzyme M <=> Ammonia + 2-(Methylthio)ethanesulfonate (R09998, EC 2.1.1.247, 2.1.1.248). Catalysed by [methyl-Co(III) methylamine-specific corrinoid protein]:coenzyme M methyltransferase: MSLAZ_3206; methylamine---corrinoid protein Co-methyltransferase: MSLAZ_3202, MSLAZ_3204; monomethylamine corrinoid protein: MSLAZ_3203, MSLAZ_3205.
Step 2: New starting compound: Dimethylamine => 2-(Methylthio)ethanesulfonate. Dimethylamine + Coenzyme M <=> 2-(Methylthio)ethanesulfonate + Methylamine (R09999, EC 2.1.1.247, 2.1.1.249). Catalysed by [methyl-Co(III) methylamine-specific corrinoid protein]:coenzyme M methyltransferase: MSLAZ_3206; dimethylamine---corrinoid protein Co-methyltransferase: MSLAZ_0292, MSLAZ_1667, MSLAZ_2478; dimethylamine corrinoid protein: MSLAZ_0286, MSLAZ_1668, MSLAZ_2479.
Step 3: New starting compound: Trimethylamine => 2-(Methylthio)ethanesulfonate. Trimethylamine + Coenzyme M <=> 2-(Methylthio)ethanesulfonate + Dimethylamine (R09124, EC 2.1.1.247, 2.1.1.250). Catalysed by [methyl-Co(III) methylamine-specific corrinoid protein]:coenzyme M methyltransferase: MSLAZ_3206; trimethylamine---corrinoid protein Co-methyltransferase: MSLAZ_0287, MSLAZ_2477; trimethylamine corrinoid protein: MSLAZ_0288, MSLAZ_2476, MSLAZ_2722.
Step 4: 2-(Methylthio)ethanesulfonate + Coenzyme B => Methane + Coenzyme M 7-mercaptoheptanoylthreonine-phosphate heterodisulfide. Reaction R04541 (MSLAZ_0156, MSLAZ_0160, MSLAZ_0157), as in step 7 of module M00567.
Step 5: Coenzyme M 7-mercaptoheptanoylthreonine-phosphate heterodisulfide => Coenzyme B. Reaction R11931 (MSLAZ_1578, MSLAZ_2785, MSLAZ_2784, MSLAZ_2204, MSLAZ_2202, MSLAZ_2203), as in step 8 of module M00567. Alternatively: Reaction R04540 (MSLAZ_0424, MSLAZ_0425), as in step 8 of module M00567. Alternatively: Reaction R11928 (MSLAZ_1578, MSLAZ_2785, MSLAZ_2784), as in step 8 of module M00567. Alternatively: Reaction R11943 (MSLAZ_1578, MSLAZ_2785, MSLAZ_2784), as in step 8 of module M00567. Alternatively: Reaction R11944 (MSLAZ_1578, MSLAZ_2785, MSLAZ_2784), as in step 8 of module M00567.

[Serine biosynthesis, glycerate-3P => serine (module M00020, complete in this genome)]
Step 1: 3-Phospho-D-glycerate => 3-Phosphonooxypyruvate. 3-Phospho-D-glycerate + NAD+ <=> 3-Phosphonooxypyruvate + NADH + H+ (R01513, EC 1.1.1.95). Catalysed by D-3-phosphoglycerate dehydrogenase / 2-oxoglutarate reductase: MSLAZ_0328.
Step 2: 3-Phosphonooxypyruvate => O-Phospho-L-serine. O-Phospho-L-serine + 2-Oxoglutarate <=> 3-Phosphonooxypyruvate + L-Glutamate (R04173, EC 2.6.1.52). Catalysed by phosphoserine aminotransferase: MSLAZ_1937.
Step 3: O-Phospho-L-serine => L-Serine. O-Phospho-L-serine + H2O <=> L-Serine + Orthophosphate (R00582, EC 3.1.3.3). Catalysed by phosphoserine phosphatase: MSLAZ_2925.

[Citrate cycle, first carbon oxidation, oxaloacetate => 2-oxoglutarate (module M00010, complete in this genome)]
Step 1: Oxaloacetate + Acetyl-CoA <=> Citrate. Citrate + CoA <=> Acetyl-CoA + H2O + Oxaloacetate (R00351, EC 2.3.3.1, 2.3.3.3). Catalysed by citrate synthase: MSLAZ_0090; citrate (Re)-synthase: MSLAZ_2804.
Step 2: Citrate => Isocitrate. Citrate <=> cis-Aconitate + H2O (R01325, EC 4.2.1.3). Catalysed by aconitate hydratase: MSLAZ_0089. Then: Isocitrate <=> cis-Aconitate + H2O (R01900, EC 4.2.1.3). Catalysed by aconitate hydratase: MSLAZ_0089. Alternatively: Citrate <=> Isocitrate (R01324, EC 4.2.1.3). Catalysed by aconitate hydratase: MSLAZ_0089.
Step 3: Isocitrate <=> 2-Oxoglutarate. Isocitrate + NAD+ <=> 2-Oxoglutarate + CO2 + NADH + H+ (R00709, EC 1.1.1.41). Catalysed by isocitrate dehydrogenase (NAD+): MSLAZ_2805.

[Acetyl-CoA pathway, CO2 => acetyl-CoA (module M00422, complete in this genome)]
Step 1: CO2 <=> CO. CO + H2O + 2 Oxidized ferredoxin <=> CO2 + 2 Reduced ferredoxin + 2 H+ (R07157, EC 1.2.7.4). Catalysed by anaerobic carbon-monoxide dehydrogenase, CODH/ACS complex subunit alpha: MSLAZ_0649; anaerobic carbon-monoxide dehydrogenase, CODH/ACS complex subunit epsilon: MSLAZ_0648; anaerobic carbon-monoxide dehydrogenase iron sulfur subunit: MSLAZ_1464; anaerobic carbon-monoxide dehydrogenase catalytic subunit: MSLAZ_0996, MSLAZ_1465.
Step 2: CO => Acetyl-CoA. Reaction R09096 (MSLAZ_0647, MSLAZ_0645, MSLAZ_0644), as in step 3 of module M00357. Alternatively: Acetyl-CoA + Tetrahydrosarcinapterin <=> CoA + 5-Methyl-H4SPT + CO (R10219). Catalysed by acetyl-CoA decarbonylase/synthase, CODH/ACS complex subunit beta: MSLAZ_0647; acetyl-CoA decarbonylase/synthase, CODH/ACS complex subunit delta: MSLAZ_0645; acetyl-CoA decarbonylase/synthase, CODH/ACS complex subunit gamma: MSLAZ_0644.

[Pentose phosphate pathway, archaea, fructose-6P => ribose-5P (module M00580, complete in this genome)]
Step 1: D-Fructose 6-phosphate <=> D-arabino-Hex-3-ulose 6-phosphate. D-arabino-Hex-3-ulose 6-phosphate <=> D-Fructose 6-phosphate (R05339, EC 5.3.1.27). Catalysed by 6-phospho-3-hexuloisomerase: MSLAZ_0967; 3-hexulose-6-phosphate synthase / 6-phospho-3-hexuloisomerase: MSLAZ_3053.
Step 2: D-arabino-Hex-3-ulose 6-phosphate <=> D-Ribulose 5-phosphate. D-Ribulose 5-phosphate + Formaldehyde <=> D-arabino-Hex-3-ulose 6-phosphate (R05338, EC 4.1.2.43). Catalysed by bifunctional enzyme Fae/Hps: MSLAZ_0035; 3-hexulose-6-phosphate synthase / 6-phospho-3-hexuloisomerase: MSLAZ_3053.
Step 3: D-Ribulose 5-phosphate <=> D-Ribose 5-phosphate. D-Ribose 5-phosphate <=> D-Ribulose 5-phosphate (R01056, EC 5.3.1.6). Catalysed by ribose 5-phosphate isomerase A: MSLAZ_2147.

[Reductive pentose phosphate cycle (Calvin cycle) (module M00165, partly present)]
Step 1: CO2 + D-Ribulose 1,5-bisphosphate => 3-Phospho-D-glycerate. D-Ribulose 1,5-bisphosphate + CO2 + H2O <=> 2 3-Phospho-D-glycerate (R00024, EC 4.1.1.39). Catalysed by ribulose-bisphosphate carboxylase large chain: MSLAZ_0165.
Step 2: 3-Phospho-D-glycerate <=> 3-Phospho-D-glyceroyl phosphate. Reaction R01512 (MSLAZ_2331), as in step 7 of module M00001.
Step 3: 3-Phospho-D-glyceroyl phosphate <=> D-Glyceraldehyde 3-phosphate. Reaction R01061 (MSLAZ_1558), as in step 6 of module M00001. Alternatively: Reaction R01063 (MSLAZ_1558), as in step 6 of module M00001.
Step 4: D-Glyceraldehyde 3-phosphate <=> Glycerone phosphate. Reaction R01015 (MSLAZ_0036), as in step 5 of module M00001.
Step 5: D-Glyceraldehyde 3-phosphate + Glycerone phosphate <=> D-Fructose 1,6-bisphosphate. Reaction R01068 (MSLAZ_0625, MSLAZ_0044, MSLAZ_0176), as in step 4 of module M00001.
Step 6: D-Fructose 1,6-bisphosphate => D-Fructose 6-phosphate. D-Fructose 1,6-bisphosphate + H2O <=> D-Fructose 6-phosphate + Orthophosphate (R00762, EC 3.1.3.11). Catalysed by fructose-1,6-bisphosphatase II: MSLAZ_0699.
Step 7: D-Fructose 6-phosphate + D-Glyceraldehyde 3-phosphate <=> D-Erythrose 4-phosphate + D-Xylulose 5-phosphate. Reaction R01067. No gene is listed for this step.
Step 8: D-Erythrose 4-phosphate + Glycerone phosphate => Sedoheptulose 1,7-bisphosphate. Reaction R01829. No gene is listed for this step.
Step 9: From the product of step 7: D-Erythrose 4-phosphate + D-Fructose 6-phosphate <=> Sedoheptulose 7-phosphate + D-Glyceraldehyde 3-phosphate. Reaction R08575. No gene is listed for this step.
Step 10: From the product of step 8: Sedoheptulose 1,7-bisphosphate => Sedoheptulose 7-phosphate. Reaction R01845. No gene is listed for this step.
Step 11: Sedoheptulose 7-phosphate + D-Glyceraldehyde 3-phosphate <=> D-Ribose 5-phosphate + D-Xylulose 5-phosphate. Reaction R01641. No gene is listed for this step.
Step 12: D-Ribose 5-phosphate <=> D-Ribulose 5-phosphate. Reaction R01056 (MSLAZ_2147), as in step 3 of module M00580.
Step 13: From the product of step 11: D-Xylulose 5-phosphate <=> D-Ribulose 5-phosphate. Reaction R01529. No gene is listed for this step.
Step 14: D-Ribulose 5-phosphate => D-Ribulose 1,5-bisphosphate. Reaction R01523. No gene is listed for this step.

[Citrate cycle (TCA cycle, Krebs cycle) (module M00009, partly present)]
Step 1: Acetyl-CoA + Oxaloacetate <=> Citrate. Reaction R00351 (MSLAZ_0090, MSLAZ_2804), as in step 1 of module M00010.
Step 2: Citrate => Isocitrate. Reaction R01325 (MSLAZ_0089), as in step 2 of module M00010. Then: Reaction R01900 (MSLAZ_0089), as in step 2 of module M00010. Alternatively: Reaction R01324 (MSLAZ_0089), as in step 2 of module M00010.
Step 3: Isocitrate <=> 2-Oxoglutarate. Reaction R00709 (MSLAZ_2805), as in step 3 of module M00010.
Step 4: 2-Oxoglutarate + Enzyme N6-(lipoyl)lysine => [Dihydrolipoyllysine-residue succinyltransferase] S-succinyldihydrolipoyllysine. Reaction R00621 then R03316 or R01700. No gene is listed for this step.
Step 5: [Dihydrolipoyllysine-residue succinyltransferase] S-succinyldihydrolipoyllysine => Succinyl-CoA + Enzyme N6-(dihydrolipoyl)lysine. Reaction R02570. No gene is listed for this step.
Step 6: Enzyme N6-(dihydrolipoyl)lysine => Enzyme N6-(lipoyl)lysine. Reaction R07618. No gene is listed for this step.
  Alternative to steps 4-5: 2-Oxoglutarate <=> Succinyl-CoA. 2 Reduced ferredoxin + Succinyl-CoA + CO2 + 2 H+ <=> 2 Oxidized ferredoxin + 2-Oxoglutarate + CoA (R01197, EC 1.2.7.11, 1.2.7.3). Catalysed by 2-oxoglutarate/2-oxoacid ferredoxin oxidoreductase subunit alpha: MSLAZ_2111; 2-oxoglutarate/2-oxoacid ferredoxin oxidoreductase subunit beta: MSLAZ_2110.
Step 7: Succinyl-CoA <=> Succinate. Reaction R00405 or R00432 or R00727 or R10343. No gene is listed for this step.
Step 8: Succinate <=> Fumarate. Reaction R02164. No gene is listed for this step.
Step 9: Fumarate <=> (S)-Malate. (S)-Malate <=> Fumarate + H2O (R01082, EC 4.2.1.2). Catalysed by fumarate hydratase subunit alpha: MSLAZ_2191; fumarate hydratase subunit beta: MSLAZ_2190.
Step 10: (S)-Malate <=> Oxaloacetate. (S)-Malate + NAD+ <=> Oxaloacetate + NADH + H+ (R00342, EC 1.1.1.37). Catalysed by malate dehydrogenase: MSLAZ_2638.

[Incomplete reductive citrate cycle, acetyl-CoA => oxoglutarate (module M00620, partly present)]
Step 1: Acetyl-CoA <=> Pyruvate. 2 Reduced ferredoxin + Acetyl-CoA + CO2 + 2 H+ <=> 2 Oxidized ferredoxin + Pyruvate + CoA (R01196, EC 1.2.7.1, 1.2.7.11). Catalysed by pyruvate ferredoxin oxidoreductase alpha subunit: MSLAZ_3112; pyruvate ferredoxin oxidoreductase beta subunit: MSLAZ_3111; pyruvate ferredoxin oxidoreductase delta subunit: MSLAZ_3113; pyruvate ferredoxin oxidoreductase gamma subunit: MSLAZ_3114; 2-oxoglutarate/2-oxoacid ferredoxin oxidoreductase subunit alpha: MSLAZ_2111; 2-oxoglutarate/2-oxoacid ferredoxin oxidoreductase subunit beta: MSLAZ_2110.
Step 2: Pyruvate => Oxaloacetate. ATP + Pyruvate + HCO3- <=> ADP + Orthophosphate + Oxaloacetate (R00344, EC 6.4.1.1). Catalysed by pyruvate carboxylase subunit A: MSLAZ_0438; pyruvate carboxylase subunit B: MSLAZ_0439.
Step 3: Oxaloacetate <=> (S)-Malate. Reaction R00342 (MSLAZ_2638), as in step 10 of module M00009.
Step 4: (S)-Malate <=> Fumarate. Reaction R01082 (MSLAZ_2191, MSLAZ_2190), as in step 9 of module M00009.
Step 5: Fumarate <=> Succinate. Fumarate + Coenzyme M + Coenzyme B <=> Succinate + Coenzyme M 7-mercaptoheptanoylthreonine-phosphate heterodisulfide (R10660, EC 1.3.4.1). Catalysed by fumarate reductase (CoM/CoB) subunit B: MSLAZ_0024.
Step 6: Succinate <=> Succinyl-CoA. Reaction R00405. No gene is listed for this step.
Step 7: Succinyl-CoA <=> 2-Oxoglutarate. Reaction R01197 (MSLAZ_2111, MSLAZ_2110), as in the alternative to steps 4-5 of module M00009.

[Further reactions]
  Acetoacetyl-CoA <=> Acetyl-CoA. 2 Acetyl-CoA <=> CoA + Acetoacetyl-CoA (R00238, EC 2.3.1.9). Catalysed by acetyl-CoA C-acetyltransferase: MSLAZ_0519.
  Pyruvate => Phosphoenolpyruvate. ATP + Pyruvate + H2O <=> AMP + Phosphoenolpyruvate + Orthophosphate (R00199, EC 2.7.9.2). Catalysed by pyruvate, water dikinase: MSLAZ_1080.
  Pyruvate => Phosphoenolpyruvate. ATP + Pyruvate + Orthophosphate <=> AMP + Phosphoenolpyruvate + Diphosphate (R00206, EC 2.7.9.1). Catalysed by pyruvate, orthophosphate dikinase: MSLAZ_0342.
  D-Ribulose 1,5-bisphosphate => 2-Phosphoglycolate + 3-Phospho-D-glycerate. D-Ribulose 1,5-bisphosphate + Oxygen <=> 3-Phospho-D-glycerate + 2-Phosphoglycolate (R03140, EC 4.1.1.39). Catalysed by ribulose-bisphosphate carboxylase large chain: MSLAZ_0165.
  Hydrogen peroxide => Oxygen. 2 Hydrogen peroxide <=> Oxygen + 2 H2O (R00009, EC 1.11.1.6). Catalysed by catalase: MSLAZ_1915.
  Glycine => L-Serine. 5,10-Methylenetetrahydrofolate + Glycine + H2O <=> Tetrahydrofolate + L-Serine (R00945, EC 2.1.2.1). Catalysed by glycine hydroxymethyltransferase: MSLAZ_0749.
  (S)-Malate <=> Pyruvate. (S)-Malate + NAD+ <=> Pyruvate + CO2 + NADH + H+ (R00214, EC 1.1.1.38). Catalysed by malate dehydrogenase (oxaloacetate-decarboxylating): MSLAZ_1053.
  10-Formyltetrahydrofolate => 5,10-Methenyltetrahydrofolate. 5,10-Methenyltetrahydrofolate + H2O <=> 10-Formyltetrahydrofolate + H+ (R01655, EC 3.5.4.9). Catalysed by methylenetetrahydrofolate dehydrogenase (NADP+) / methenyltetrahydrofolate cyclohydrolase: MSLAZ_0750.
  5,10-Methenyltetrahydrofolate => 5,10-Methylenetetrahydrofolate. 5,10-Methylenetetrahydrofolate + NADP+ <=> 5,10-Methenyltetrahydrofolate + NADPH (R01220, EC 1.5.1.5). Catalysed by methylenetetrahydrofolate dehydrogenase (NADP+) / methenyltetrahydrofolate cyclohydrolase: MSLAZ_0750.
  5,10-Methylenetetrahydrofolate => 5-Methyltetrahydrofolate. 5-Methyltetrahydrofolate + NAD+ <=> 5,10-Methylenetetrahydrofolate + NADH + H+ (R07168, EC 1.5.1.54). Catalysed by methylenetetrahydrofolate reductase (NADH): MSLAZ_0753.
  5-Methyltetrahydrofolate + CO => Acetyl-CoA + Tetrahydrofolate. Tetrahydrofolate + Acetyl-CoA <=> 5-Methyltetrahydrofolate + CoA + CO (R10243, EC 2.1.1.258, 2.3.1.169). Catalysed by acetyl-CoA decarbonylase/synthase, CODH/ACS complex subunit delta: MSLAZ_0645; acetyl-CoA decarbonylase/synthase, CODH/ACS complex subunit gamma: MSLAZ_0644.
  Methanol => 2-(Methylthio)ethanesulfonate. Methanol + Coenzyme M <=> 2-(Methylthio)ethanesulfonate + H2O (R09098, EC 2.1.1.246, 2.1.1.90). Catalysed by methanol---5-hydroxybenzimidazolylcobamide Co-methyltransferase: MSLAZ_0239, MSLAZ_1380, MSLAZ_2955; [methyl-Co(III) methanol/glycine betaine-specific corrinoid protein]:coenzyme M methyltransferase: MSLAZ_0369, MSLAZ_1228, MSLAZ_1379, MSLAZ_2322, MSLAZ_2965; methanol corrinoid protein: MSLAZ_0238, MSLAZ_1381, MSLAZ_2956.
  D-Ribose 5-phosphate <=> 5-Phospho-alpha-D-ribose 1-diphosphate. ATP + D-Ribose 5-phosphate <=> AMP + 5-Phospho-alpha-D-ribose 1-diphosphate (R01049, EC 2.7.6.1). Catalysed by ribose-phosphate pyrophosphokinase: MSLAZ_0716.
  (Z)-But-2-ene-1,2,3-tricarboxylate <=> (2S,3R)-3-Hydroxybutane-1,2,3-tricarboxylate. (2S,3R)-3-Hydroxybutane-1,2,3-tricarboxylate <=> (Z)-But-2-ene-1,2,3-tricarboxylate + H2O (R04425, EC 4.2.1.99). Catalysed by aconitate hydratase A / 2-methylisocitrate dehydratase: MSLAZ_0089.
  D-Glyceraldehyde => D-Glycerate. D-Glyceraldehyde + H2O + Oxidized ferredoxin <=> D-Glycerate + H+ + Reduced ferredoxin (R08571, EC 1.2.7.5). Catalysed by aldehyde:ferredoxin oxidoreductase: MSLAZ_0560, MSLAZ_1418, MSLAZ_2181.
  alpha-D-Glucose 6-phosphate <=> beta-D-Fructose 6-phosphate (R02740, EC 5.3.1.9). Catalysed by glucose-6-phosphate isomerase, archaeal: MSLAZ_2635.
  Formylmethanofuran => Formate. Formylmethanofuran + H2O <=> Formate + Methanofuran (R08060, EC 1.2.7.12). Catalysed by formylmethanofuran dehydrogenase subunit A: MSLAZ_0263, MSLAZ_2625; formylmethanofuran dehydrogenase subunit B: MSLAZ_0266, MSLAZ_1581, MSLAZ_2624; formylmethanofuran dehydrogenase subunit C: MSLAZ_0264, MSLAZ_2626; formylmethanofuran dehydrogenase subunit D: MSLAZ_0265, MSLAZ_1582, MSLAZ_2623; 4Fe-4S ferredoxin: MSLAZ_0262, MSLAZ_1577; 4Fe-4S ferredoxin: MSLAZ_0442, MSLAZ_1580; formylmethanofuran dehydrogenase subunit E: MSLAZ_0194, MSLAZ_0261.
  Links Coenzyme M + 5-Methyl-H4SPT and 2-(Methylthio)ethanesulfonate + Tetrahydrosarcinapterin. 5-Methyl-H4SPT + Coenzyme M + 2 Sodium cation(side 1) <=> Tetrahydrosarcinapterin + 2-(Methylthio)ethanesulfonate + 2 Sodium cation(side 2) (R12291, EC 7.2.1.4). Catalysed by tetrahydromethanopterin S-methyltransferase subunit A: MSLAZ_0075, MSLAZ_1028; tetrahydromethanopterin S-methyltransferase subunit B: MSLAZ_0074; tetrahydromethanopterin S-methyltransferase subunit C: MSLAZ_0073; tetrahydromethanopterin S-methyltransferase subunit D: MSLAZ_0072; tetrahydromethanopterin S-methyltransferase subunit E: MSLAZ_0071; tetrahydromethanopterin S-methyltransferase subunit F: MSLAZ_0076; tetrahydromethanopterin S-methyltransferase subunit G: MSLAZ_0077; tetrahydromethanopterin S-methyltransferase subunit H: MSLAZ_0078, MSLAZ_2034.
  Formaldehyde => 5,10-Methylenetetrahydromethanopterin. 5,6,7,8-Tetrahydromethanopterin + Formaldehyde <=> 5,10-Methylenetetrahydromethanopterin + H2O (R08058, EC 4.2.1.147). Catalysed by 5,6,7,8-tetrahydromethanopterin hydro-lyase: MSLAZ_1178; bifunctional enzyme Fae/Hps: MSLAZ_0035.

[Modules complete in this genome]
  Serine biosynthesis, glycerate-3P => serine (M00020)
  Methanogenesis, methanol => methane (M00356)
  Methanogenesis, acetate => methane (M00357)
  Citrate cycle, first carbon oxidation, oxaloacetate => 2-oxoglutarate (M00010)
  Glycolysis, core module involving three-carbon compounds (M00002)
  PRPP biosynthesis, ribose-5P => PRPP (M00005)
  Glycolysis (Embden-Meyerhof pathway), glucose => pyruvate (M00001)
  Acetyl-CoA pathway, CO2 => acetyl-CoA (M00422)
  Methanogenesis, methylamine/dimethylamine/trimethylamine => methane (M00563)
  Methanogenesis, CO2 => methane (M00567)
  Phosphate acetyltransferase-acetate kinase pathway, acetyl-CoA => acetate (M00579)
  Pentose phosphate pathway, archaea, fructose-6P => ribose-5P (M00580)
  Pyruvate oxidation, pyruvate => acetyl-CoA (M00307)
